model_bp3 (SystemsBioinformatics/pub-data): Fluorobenzoate degradation
Organism: an organism or community that the file does not name
3 reactions and 3 genes.

1. R01033 (2-Chlorobenzoate+Oxygen+NADH<=>Cl-+Catechol+NAD++CO2) (000909)
   Oxygen + 2-Chlorobenzoate + NADH <=> CO2 + Cl- + Catechol + NAD+  (C 00001)
   Genes: BP2091

2. R08121 (4-Fluoromuconolactone+H2O<=>2-Maleylacetate+Hydrofluoricacid) (008267)
   4-Fluoromuconolactone + H2O <=> Hydrofluoric acid + 2-Maleylacetate  (C 00001)
   Genes: BP1256 or BP2713

3. R08120 (5-Fluoromuconolactone+H2O<=>2-Maleylacetate+Hydrofluoricacid) (008269)
   5-Fluoromuconolactone + H2O <=> Hydrofluoric acid + 2-Maleylacetate  (C 00001)
   Genes: BP2713 or BP1256

Genes: BP2091, BP1256, BP2713